Cell Envelope Biosynthesis in Limosilactobacillus pontis
Subsystem of Lactobacillus pontis UMB0683 21837 8 53 1 (ModelSEED/AGORA2_models), a genome-scale metabolic model of Limosilactobacillus pontis. It holds 42 reactions and 25 genes.
The model file names no subsystems; reactions are grouped by the subsystem or pathway that their identifiers have in BiGG, VMH, KEGG or MetaCyc, so a group may be only a fragment of its pathway.

1. 3-oxoacyl-[acyl-carrier-protein] reductase (n-C4:0) (3OAR40), EC 1.1.1.100
   Acetoacetyl-ACP + H+ + NADPH ⇌ (3R)-3-Hydroxyacyl-[acyl-carrier protein] + NADP+  (cytoplasm)
   Genes: CK797_RS02635 or CK797_RS04260 or CK797_RS04805 or CK797_RS08415 or CK797_RS06620
   MetaNetX MNXR74285

2. enoyl-[acyl-carrier-protein] reductase (NADH) (n-C10:0) (EAR100x), EC 1.3.1.9
   H+ + NADH + trans-Dec-2-enoyl-[acyl-carrier protein] → Decanoyl-ACP (n-C10:0ACP) + NAD+  (cytoplasm)
   Genes: CK797_RS02600
   MetaNetX MNXR68768

3. 3-oxoacyl-[acyl-carrier-protein] synthase (n-C12:0) (3OAS120), EC 2.3.1.41
   Decanoyl-ACP (n-C10:0ACP) + H+ + Malonyl-[acyl-carrier protein] → 3-Oxododecanoyl-[acyl-carrier protein] + acyl carrier protein + CO2  (cytoplasm)
   Genes: CK797_RS02650 and CK797_RS02630
   MetaNetX MNXR81381

4. 3-oxoacyl-[acyl-carrier-protein] reductase (n-C12:0) (3OAR120), EC 1.1.1.100
   3-Oxododecanoyl-[acyl-carrier protein] + H+ + NADPH ⇌ (R)-3-Hydroxydodecanoyl-[acyl-carrier protein] + NADP+  (cytoplasm)
   Genes: CK797_RS04805 or CK797_RS08415 or CK797_RS02635 or CK797_RS04260 or CK797_RS06620
   MetaNetX MNXR68184

5. enoyl-[acyl-carrier-protein] reductase (NADH) (n-C12:0) (EAR120x), EC 1.3.1.9
   H+ + NADH + trans-Dodec-2-enoyl-[acyl-carrier protein] → Dodecanoyl-ACP (n-C12:0ACP) + NAD+  (cytoplasm)
   Genes: CK797_RS02600
   MetaNetX MNXR68770

6. 3-oxoacyl-[acyl-carrier-protein] synthase (n-C14:0) (3OAS140), EC 2.3.1.41
   Dodecanoyl-ACP (n-C12:0ACP) + H+ + Malonyl-[acyl-carrier protein] → 3-Oxotetradecanoyl-[acyl-carrier protein] + acyl carrier protein + CO2  (cytoplasm)
   Genes: CK797_RS02650 and CK797_RS02630
   MetaNetX MNXR81382

7. 3-oxoacyl-[acyl-carrier-protein] reductase (n-C14:0) (3OAR140), EC 1.1.1.100
   3-Oxotetradecanoyl-[acyl-carrier protein] + H+ + NADPH ⇌ (R)-3-Hydroxytetradecanoyl-[acyl-carrier protein] + NADP+  (cytoplasm)
   Genes: CK797_RS02635 or CK797_RS04260 or CK797_RS04805 or CK797_RS08415 or CK797_RS06620
   MetaNetX MNXR68185

8. enoyl-[acyl-carrier-protein] reductase (NADH) (n-C14:0) (EAR140x), EC 1.3.1.9
   H+ + NADH + trans-Tetradec-2-enoyl-[acyl-carrier protein] → Myristoyl-ACP (n-C14:0ACP) + NAD+  (cytoplasm)
   Genes: CK797_RS02600
   MetaNetX MNXR68773

9. 3-oxoacyl-[acyl-carrier-protein] synthase (n-C16:0) (3OAS160), EC 2.3.1.41
   H+ + Malonyl-[acyl-carrier protein] + Myristoyl-ACP (n-C14:0ACP) → 3-Oxohexadecanoyl-[acyl-carrier protein] + acyl carrier protein + CO2  (cytoplasm)
   Genes: CK797_RS02650 and CK797_RS02630
   MetaNetX MNXR81383

10. 3-oxoacyl-[acyl-carrier-protein] reductase (n-C16:0) (3OAR160), EC 1.1.1.100
   3-Oxohexadecanoyl-[acyl-carrier protein] + H+ + NADPH ⇌ R-3-hydroxypalmitoyl-[acyl-carrier protein] + NADP+  (cytoplasm)
   Genes: CK797_RS04260 or CK797_RS02635 or CK797_RS04805 or CK797_RS08415 or CK797_RS06620
   MetaNetX MNXR68186

11. enoyl-[acyl-carrier-protein] reductase (NADH) (n-C16:0) (EAR160x), EC 1.3.1.9
   H+ + NADH + trans-Hexadec-2-enoyl-[acyl-carrier protein] → NAD+ + Palmitoyl-ACP (n-C16:0ACP)  (cytoplasm)
   Genes: CK797_RS02600
   MetaNetX MNXR74372

12. 3-oxoacyl-[acyl-carrier-protein] synthase (n-C18:0) (3OAS180), EC 2.3.1.41
   H+ + Malonyl-[acyl-carrier protein] + Palmitoyl-ACP (n-C16:0ACP) → 3-Oxooctadecanoyl-[acyl-carrier protein] + acyl carrier protein + CO2  (cytoplasm)
   Genes: CK797_RS02650 and CK797_RS02630
   MetaNetX MNXR79893

13. 3-oxoacyl-[acyl-carrier-protein] reductase (n-C18:0) (3OAR180), EC 1.1.1.100
   3-Oxooctadecanoyl-[acyl-carrier protein] + H+ + NADPH ⇌ (R)-3-Hydroxyoctadecanoyl-[acyl-carrier protein] + NADP+  (cytoplasm)
   Genes: CK797_RS06620 or CK797_RS02635 or CK797_RS04260 or CK797_RS08415 or CK797_RS04805
   MetaNetX MNXR27735

14. enoyl-[acyl-carrier-protein] reductase (NADH) (n-C18:0) (EAR180x), EC 1.3.1.9
   H+ + NADH + trans-octadec-2-enoyl-[acyl-carrier protein] → NAD+ + Octadecanoyl-ACP (n-C18:0ACP)  (cytoplasm)
   Genes: CK797_RS02600
   MetaNetX MNXR27738

15. enoyl-[acyl-carrier-protein] reductase (NADH) (n-C4:0) (EAR40x), EC 1.3.1.9
   But-2-enoyl-[acyl-carrier protein] + H+ + NADH → Butyryl-ACP (n-C4:0ACP) + NAD+  (cytoplasm)
   Genes: CK797_RS02600

16. 3-oxoacyl-[acyl-carrier-protein] synthase (n-C6:0) (3OAS60), EC 2.3.1.41
   Butyryl-ACP (n-C4:0ACP) + H+ + Malonyl-[acyl-carrier protein] → 3-Oxohexanoyl-[acyl-carrier protein] + acyl carrier protein + CO2  (cytoplasm)
   Genes: CK797_RS02630 and CK797_RS02650
   MetaNetX MNXR81385

17. 3-oxoacyl-[acyl-carrier-protein] reductase (n-C6:0) (3OAR60), EC 1.1.1.100
   3-Oxohexanoyl-[acyl-carrier protein] + H+ + NADPH ⇌ (R)-3-Hydroxyhexanoyl-[acyl-carrier protein] + NADP+  (cytoplasm)
   Genes: CK797_RS06620 or CK797_RS04805 or CK797_RS08415 or CK797_RS02635 or CK797_RS04260
   MetaNetX MNXR68190

18. enoyl-[acyl-carrier-protein] reductase (NADH) (n-C6:0) (EAR60x), EC 1.3.1.9
   H+ + NADH + trans-Hex-2-enoyl-[acyl-carrier protein] → Hexanoyl-ACP (n-C6:0ACP) + NAD+  (cytoplasm)
   Genes: CK797_RS02600
   MetaNetX MNXR68780

19. 3-oxoacyl-[acyl-carrier-protein] synthase (n-C8:0) (3OAS80), EC 2.3.1.41
   H+ + Hexanoyl-ACP (n-C6:0ACP) + Malonyl-[acyl-carrier protein] → 3-Oxooctanoyl-[acyl-carrier protein] + acyl carrier protein + CO2  (cytoplasm)
   Genes: CK797_RS02630 and CK797_RS02650
   MetaNetX MNXR81386

20. 3-oxoacyl-[acyl-carrier-protein] reductase (n-C8:0) (3OAR80), EC 1.1.1.100
   3-Oxooctanoyl-[acyl-carrier protein] + H+ + NADPH ⇌ (R)-3-Hydroxyoctanoyl-[acyl-carrier protein] + NADP+  (cytoplasm)
   Genes: CK797_RS08415 or CK797_RS04805 or CK797_RS04260 or CK797_RS02635 or CK797_RS06620
   MetaNetX MNXR68191

21. enoyl-[acyl-carrier-protein] reductase (NADH) (n-C8:0) (EAR80x), EC 1.3.1.9
   H+ + NADH + trans-Oct-2-enoyl-[acyl-carrier protein] → NAD+ + Octanoyl-ACP (n-C8:0ACP)  (cytoplasm)
   Genes: CK797_RS02600
   MetaNetX MNXR68782

22. 3-oxoacyl-[acyl-carrier-protein] synthase (n-C10:0) (3OAS100), EC 2.3.1.41
   H+ + Malonyl-[acyl-carrier protein] + Octanoyl-ACP (n-C8:0ACP) → 3-Oxodecanoyl-[acyl-carrier protein] + acyl carrier protein + CO2  (cytoplasm)
   Genes: CK797_RS02650 and CK797_RS02630
   MetaNetX MNXR81380

23. 3-oxoacyl-[acyl-carrier-protein] reductase (n-C10:0) (3OAR100), EC 1.1.1.100
   3-Oxodecanoyl-[acyl-carrier protein] + H+ + NADPH ⇌ (R)-3-Hydroxydecanoyl-[acyl-carrier protein] + NADP+  (cytoplasm)
   Genes: CK797_RS08415 or CK797_RS04805 or CK797_RS02635 or CK797_RS04260 or CK797_RS06620
   MetaNetX MNXR68183

24. glucosamine-1-phosphate N-acetyltransferase (G1PACT), EC 2.3.1.157
   Acetyl-CoA + D-Glucosamine 1-phosphate → N-Acetyl-D-glucosamine 1-phosphate + CoA + H+  (cytoplasm)
   Genes: CK797_RS06780 and CK797_RS06780
   MetaNetX MNXR2417

25. UDP-N-Acetylglucosamine Diphosphorylase (UAGDP), EC 2.7.7.23
   N-Acetyl-D-glucosamine 1-phosphate + H+ + UTP → Diphosphate + UDP-N-acetyl-alpha-D-glucosamine(2-)  (cytoplasm)
   Genes: CK797_RS06780 and CK797_RS06780
   MetaNetX MNXR105033

26. UDP-N-acetylglucosamine:undecaprenylphosphate N-acetylglucosamine -1-phosphate transferase (ACGAMT), EC 2.7.8.33
   UDP-N-acetyl-alpha-D-glucosamine(2-) + Undecaprenyl phosphate → UMP + Undecaprenyl diphospho N-acetyl-glucosamine  (cytoplasm)
   MetaNetX MNXR81467

27. UDP-N-acetylglucosamine 2-epimerase (UAG2E), EC 5.1.3.14
   UDP-N-acetyl-alpha-D-glucosamine(2-) ⇌ UDP-N-acetyl-D-mannosamine  (cytoplasm)
   Genes: CK797_RS05090 or CK797_RS04890
   MetaNetX MNXR55976

28. UDP-N-acetylglucosamine-N-acetylmuramyl-(pentapeptide)pyrophosphoryl-undecaprenol N-acetylglucosamine transferase (UAGPT3), EC 2.4.1.227
   UDP-N-acetyl-alpha-D-glucosamine(2-) + Undecaprenyl-diphospho-N-acetylmuramoyl-L-alanyl-D-glutamyl-meso-2,6-diaminopimeloyl-D-alanyl-D-alanine → H+ + Undecaprenyl-diphospho-N-acetylmuramoyl-(N-acetylglucosamine)-L-ala-D-glu-meso-2,6-diaminopimeloyl-D-ala-D-ala + UDP  (cytoplasm)
   Genes: CK797_RS08185
   MetaNetX MNXR55985

29. Glutamine-Fructose-6-Phosphate Transaminase (GF6PTA), EC 2.6.1.16
   D-Fructose 6-phosphate + L-glutamine → D-Glucosamine 6-phosphate + L-glutamate  (cytoplasm)
   Genes: CK797_RS03260
   MetaNetX MNXR100107

30. phosphoglucosamine mutase (PGAMT), EC 5.4.2.10
   D-Glucosamine 1-phosphate ⇌ D-Glucosamine 6-phosphate  (cytoplasm)
   Genes: CK797_RS03435 or CK797_RS03265
   MetaNetX MNXR4183

31. glutamate racemase (GLUR), EC 5.1.1.3
   D-Glutamate ⇌ L-glutamate  (cytoplasm)
   Genes: CK797_RS07250
   MetaNetX MNXR31606

32. Myo-Inositol 1-Phosphatase (MI1PP), EC 3.1.3.25
   H2O + 1D-myo-inositol 1-phosphate(2-) → myo-inositol + phosphate  (cytoplasm)
   Genes: CK797_RS07965
   Rhea 27673; KEGG R01185; MetaNetX MNXR101570

33. DTDPglucose 4, 6-Dehydratase (TDPGDH), EC 4.2.1.46
   dTDP-glucose(2-) → dTDP-4-dehydro-6-deoxy-alpha-D-glucose(2-) + H2O  (cytoplasm)
   Genes: CK797_RS00715
   MetaNetX MNXR5009

34. DTDP-4-Dehydrorhamnose 3, 5-Epimerase (TDPDRE), EC 5.1.3.13
   dTDP-4-dehydro-6-deoxy-alpha-D-glucose(2-) → dTDP-4-dehydro-6-deoxy-L-mannose(2-)  (cytoplasm)
   Genes: CK797_RS00720
   MetaNetX MNXR74752

35. UDP-N-acetylenolpyruvoylglucosamine reductase (UAPGR), EC 1.1.1.158
   H+ + NADPH + UDP-N-acetyl-3-O-(1-carboxyvinyl)-D-glucosamine → NADP+ + UDP-N-acetylmuramate  (cytoplasm)
   Genes: CK797_RS03290
   MetaNetX MNXR55988

36. UDP-N-acetylmuramoyl-L-alanine synthetase (UAMAS), EC 6.3.2.8
   L-alanine + ATP + UDP-N-acetylmuramate → ADP + H+ + phosphate + UDP-N-acetylmuramoyl-L-alanine  (cytoplasm)
   Genes: CK797_RS01450
   MetaNetX MNXR55986

37. UDP-N-acetylmuramoyl-L-alanyl-D-glutamate synthetase (UAMAGS), EC 6.3.2.9
   ATP + D-Glutamate + UDP-N-acetylmuramoyl-L-alanine → ADP + H+ + phosphate + UDP-N-acetylmuramoyl-L-alanyl-D-glutamate  (cytoplasm)
   Genes: CK797_RS08190
   MetaNetX MNXR5205

38. UDP-N-acetylmuramoyl-L-alanyl-D-glutamyl-meso-2,6-diaminopimelate synthetase (UAAGDS), EC 6.3.2.13
   meso-2,6-Diaminoheptanedioate + ATP + UDP-N-acetylmuramoyl-L-alanyl-D-glutamate → ADP + H+ + phosphate + UDP-N-acetylmuramoyl-L-alanyl-D-gamma-glutamyl-meso-2,6-diaminopimelate  (cytoplasm)
   MetaNetX MNXR5186

39. UDP-N-acetylmuramoyl-L-alanyl-D-glutamyl-meso-2,6-diaminopimeloyl-D-alanyl-D-alanine synthetase (UGMDDS), EC 6.3.2.15
   D-Alanyl-D-alanine + ATP + UDP-N-acetylmuramoyl-L-alanyl-D-gamma-glutamyl-meso-2,6-diaminopimelate → ADP + H+ + phosphate + UDP-N-acetylmuramoyl-L-alanyl-D-glutamyl-meso-2,6-diaminopimeloyl-D-alanyl-D-alanine  (cytoplasm)
   MetaNetX MNXR5251

40. phospho-N-acetylmuramoyl-pentapeptide-transferase (meso-2,6-diaminopimelate) (PAPPT3), EC 2.7.8.13
   Undecaprenyl phosphate + UDP-N-acetylmuramoyl-L-alanyl-D-glutamyl-meso-2,6-diaminopimeloyl-D-alanyl-D-alanine → Undecaprenyl-diphospho-N-acetylmuramoyl-L-alanyl-D-glutamyl-meso-2,6-diaminopimeloyl-D-alanyl-D-alanine + UMP  (cytoplasm)
   Genes: CK797_RS08195
   MetaNetX MNXR4101

41. undecaprenyl-diphosphatase (UDCPDP), EC 3.6.1.27
   H2O + Undecaprenyl diphosphate → H+ + phosphate + Undecaprenyl phosphate  (cytoplasm)
   MetaNetX MNXR55989

42. UDPgalactopyranose mutase (UDPGALM), EC 5.4.99.9
   UDP-D-galactose(2-) → UDP-D-galacto-1,4-furanose  (cytoplasm)
   Genes: CK797_RS00740 or CK797_RS04965
   MetaNetX MNXR55999

Genes: CK797_RS08415, CK797_RS04805, CK797_RS02635, CK797_RS04260, CK797_RS06620, CK797_RS02650, CK797_RS02630, CK797_RS02600, CK797_RS06780, CK797_RS03260, CK797_RS07250, CK797_RS07965, CK797_RS08195, CK797_RS03435, CK797_RS03265, CK797_RS00720, CK797_RS00715, CK797_RS05090, CK797_RS04890, CK797_RS08185, CK797_RS08190, CK797_RS01450, CK797_RS03290, CK797_RS00740, CK797_RS04965